One subsystem of Path2Models BMID000000142704, a genome-scale metabolic model of Streptococcus suis (strain GZ1): 13 reactions and 9 genes.
The model assigns no subsystems; reactions are grouped by the KEGG pathway of their KEGG reaction, so a group may be only a fragment of its pathway. Arrows are two-way because the pipeline did not curate directions.

- H2O + sn-glycero-3-phosphoethanolamine zwitterion ⇌ H(+) + ethanolamine + sn-glycerol 3-phosphate(2-) in the intracellular. sn-Glycero-3-phosphoethanolamine glycerophosphohydrolase (EC 3.1.4.2, 3.1.4.46), encoded by SSGZ1_0179.
- CoA + 1-acyl-sn-glycerol 3-phosphate ⇌ acyl-CoA + sn-glycerol 3-phosphate(2-) in the intracellular. acyl-CoA:sn-glycerol-3-phosphate 1-O-acyltransferase (EC 2.3.1.15), encoded by SSGZ1_0023 or SSGZ1_0746.
- a 1,2-diacylglycerol-3-phosphate + CoA ⇌ 1-acyl-sn-glycerol 3-phosphate + acyl-CoA in the intracellular. acyl-CoA:1-acyl-sn-glycerol-3-phosphate 2-O-acyltransferase (EC 2.3.1.51), encoded by SSGZ1_0643.
- H(+) + NADH(2-) + glycerone phosphate ⇌ sn-glycerol 3-phosphate(2-) + NAD(+) in the intracellular. sn-Glycerol-3-phosphate:NAD+ 2-oxidoreductase (EC 1.1.1.261, 1.1.1.8, 1.1.1.94), encoded by SSGZ1_1851.
- H(+) + NADPH + glycerone phosphate ⇌ NADP(+) + sn-glycerol 3-phosphate(2-) in the intracellular. sn-Glycerol-3-phosphate:NADP+ 2-oxidoreductase (EC 1.1.1.261, 1.1.1.94), encoded by SSGZ1_1851.
- H2O + L-alpha-glycerophosphocholine ⇌ H(+) + sn-glycerol 3-phosphate(2-) + choline in the intracellular. sn-Glycero-3-phosphocholine glycerophosphohydrolase (EC 3.1.4.2, 3.1.4.46), encoded by SSGZ1_0179.
- H(+) + CMP + 3-(3-sn-phosphatidyl)-sn-glycerol 1-phosphate ⇌ a CDP-diacylglycerol + sn-glycerol 3-phosphate(2-) in the intracellular. CDP-diacylglycerol:sn-glycerol-3-phosphate 3-phosphatidyltransferase (EC 2.7.8.5), encoded by SSGZ1_1972.
- H(+) + diphosphate(3-) + a CDP-diacylglycerol ⇌ H(+) + a 1,2-diacylglycerol-3-phosphate + CTP(3-) in the intracellular. CTP:phosphatidate cytidyltransferase (EC 2.7.7.41), encoded by SSGZ1_1777.
- H(+) + a 1,2-diacylglycerol-3-phosphate + ADP ⇌ ATP + 1,2-diacyl-sn-glycerol in the intracellular. ATP:1,2-diacylglycerol 3-phosphotransferase (EC 2.7.1.107), encoded by SSGZ1_1241.
- 1,2-diacyl-sn-glycerol + phosphate ⇌ a 1,2-diacylglycerol-3-phosphate + H2O in the intracellular. 1,2-diacyl-sn-glycerol 3-phosphate phosphohydrolase (EC 3.1.3.4, 3.1.3.81), encoded by SSGZ1_1241.
- H(+) + a 1,2-diacylglycerol-3-phosphate + CDP ⇌ 1,2-diacyl-sn-glycerol + CTP(3-) in the intracellular. CTP:1,2-diacyl-sn-glycerol 3-phosphotransferase (EC 2.7.1.174), encoded by SSGZ1_1241.
- H(+) + CMP + a cardiolipin ⇌ a CDP-diacylglycerol + sn-glycerol 3-phosphate(2-) in the intracellular. CDP-diacylglycerol:phosphatidylglycerol 3-phosphatidyltransferase (EC 2.7.8.-, 2.7.8.5), encoded by SSGZ1_1161.
- alditol + a cardiolipin ⇌ 2 sn-glycerol 3-phosphate(2-) in the intracellular. R07390 (EC 2.7.8.-), encoded by SSGZ1_1161.

Subsystem: Glycerophospholipid metabolism